bisabolene biosynthesis (engineered) in an organism or community that the file does not name
Subsystem of GCA_000742135.1 (dienerlab/2026_strain_course), a genome-scale metabolic model of an organism or community that the file does not name. It holds 4 reactions and 2 genes.

1. Isopentenyl-diphosphate delta3-delta2-isomerase, EC 5.3.3.2
   Isopentenyldiphosphate ⇌ DMAPP  (cytosol)
   Genes: KN046818_1_3231

2. Dimethylallyl-diphosphate:isopentenyl-diphosphate, EC 2.5.1.1
   Isopentenyldiphosphate + DMAPP ⇌ PPi + H+ + Geranyldiphosphate  (cytosol)
   Genes: KN046818_1_848

3. Geranyl-diphosphate:isopentenyl-diphosphate geranyltrans-transferase, EC 2.5.1.10
   Isopentenyldiphosphate + Geranyldiphosphate → PPi + H+ + Farnesyldiphosphate  (cytosol)
   Genes: KN046818_1_848

4. Isopentenyl phosphate isomerase, EC 5.3.3.2
   Isopentenyl phosphate ⇌ DMAP  (cytosol)
   Genes: KN046818_1_3231

Genes: KN046818_1_3231, KN046818_1_848